One subsystem of KBase model GCF_000225325.1, a genome-scale metabolic model of Fructilactobacillus sanfranciscensis TMW 1.1304: 3 reactions and 3 genes.
The model file names no subsystems; reactions are grouped by the subsystem or pathway that their identifiers have in BiGG, VMH, KEGG or MetaCyc, so a group may be only a fragment of its pathway.

- ATP + L-Alanine + UDP-MurNAc → ADP + Phosphate + H+ + UDP-N-acetylmuramoyl-L-alanine in the cytosol. UDP-N-acetylmuramate:L-alanine ligase (ADP-forming) (EC 6.3.2.8), encoded by LSA_RS03005.
- ATP + D-Glutamate + UDP-N-acetylmuramoyl-L-alanine → ADP + Phosphate + H+ + UDP-N-acetylmuramoyl-L-alanyl-D-glutamate in the cytosol. UDP-N-acetylmuramoyl-L-alanine:D-glutamate ligase(ADP-forming) (EC 6.3.2.9), encoded by LSA_RS05015.
- L-Glutamate ⇌ D-Glutamate in the cytosol. glutamate racemase (EC 5.1.1.3), encoded by LSA_RS04415.

Subsystem: D-Glutamine and D-glutamate metabolism